Ubiquinone and other terpenoid-quinone biosynthesis in an organism or community that the file does not name
Subsystem of M_xanthus_model_V3_hdca (BondonMickael/M_xanthus-E_coli-Predation), a genome-scale metabolic model of an organism or community that the file does not name. It holds 15 reactions and 22 genes.
The model file names no subsystems; reactions are grouped by the subsystem or pathway that their identifiers have in BiGG, VMH, KEGG or MetaCyc, so a group may be only a fragment of its pathway.

- 2-Octaprenyl-6-methoxy-1,4-benzoquinone + S-Adenosyl-L-methionine -> 2-Octaprenyl-3-methyl-6-methoxy-1,4-benzoquinone + S-Adenosyl-homocysteine + H+ in the cytosol. rxn03397_c (EC 2.1.1.201), encoded by MXAN_3525. Rhea 44755, 27775; KEGG R04990; MetaNetX MNXR105158.
- 2-Octaprenyl-3-methyl-6-methoxy-1,4-benzoquinone + H+ + NADPH + O2 -> 2-Octaprenyl-3-methyl-5-hydroxy-6-methoxy-1,4-benzoquinone + H2O + NADP in the cytosol. 2-Octaprenyl-3-methyl-6-methoxy-1,4-benzoquinone ,NADPH2:oxygen oxidoreductase (EC 1.14.13.-), no gene assigned. KEGG R06146; MetaNetX MNXR110037.
- 2-Octaprenyl-3-methyl-5-hydroxy-6-methoxy-1,4-benzoquinone + S-Adenosyl-L-methionine -> S-Adenosyl-homocysteine + H+ + Ubiquinone-8 in the cytosol. 3-demethylubiquinone-9 3-o-methyltransferase (EC 2.1.1.64), no gene assigned. Rhea 28680; KEGG R05614; MetaNetX MNXR109714.
- 2-Oxoglutarate + L-Tyrosine <-> p-hydroxyphenylpyruvate + L-Glutamate in the cytosol. L-Tyrosine:2-oxoglutarate aminotransferase (EC 2.6.1.5, 2.6.1.1, 2.6.1.57, 2.6.1.9), encoded by (MXAN_3386 and MXAN_1407 and MXAN_1123 and MXAN_1746 and MXAN_0556 and MXAN_1600 and MXAN_0531 and MXAN_3751) or (MXAN_4038 and MXAN_4228). Rhea 15096; KEGG R00734; MetaNetX MNXR105000.
- p-hydroxyphenylpyruvate + O2 -> CO2 + Homogentisate in the cytosol. 4-Hydroxyphenylpyruvate:oxygen oxidoreductase (hydroxylating,decarboxylating) [c] (EC 1.13.11.27), encoded by MXAN_2786. Rhea 16190, 16192; KEGG R02521; MetaNetX MNXR94843.
- Chorismate <-> Isochorismate in the cytosol. Chorismate hydroxymutase (EC 5.4.4.2, 5.4.99.6), encoded by MXAN_3527 or MXAN_3646 or (MXAN_3527 and MXAN_3646). Rhea 18988; KEGG R01717; MetaNetX MNXR100784.
- 2-Oxoglutarate + H+ + Isochorismate -> 2-Succinyl-5-enolpyruvyl-6-hydroxy-3-cyclohexene-1-carboxylate + CO2 in the cytosol. 2-succinyl-5-enolpyruvyl-6-hydroxy-3-cyclohexene-1-carboxylate synthase [c] (EC 2.2.1.9), encoded by MXAN_3528. Rhea 25596, 25594; KEGG R08165; MetaNetX MNXR115179, MNXR104329.
- 2-Succinyl-5-enolpyruvyl-6-hydroxy-3-cyclohexene-1-carboxylate -> SHCHC + Pyruvate in the cytosol. 2-succinyl-6-hydroxy-2,4-cyclohexadiene-1-carboxylate synthase (EC 4.2.99.20), encoded by MXAN_3529. Rhea 25598, 25600; KEGG R08166; MetaNetX MNXR122756, MNXR111742.
- SHCHC -> H2O + Succinylbenzoate in the cytosol. (1R,6R)-6-hydroxy-2-succinylcyclohexa-2,4-diene-1-carboxylate hydrolyase (2-succinylbenzoate-forming) [c] (EC 4.2.1.113), encoded by MXAN_3531. Rhea 10197, 10199; KEGG R04031; MetaNetX MNXR108605.
- ATP + CoA + Succinylbenzoate -> AMP + PPi + Succinylbenzoyl-CoA in the cytosol. O-Succinylbenzoate:CoA ligase (AMP-forming) (EC 6.2.1.26), encoded by MXAN_3532. Rhea 17012, 17010; KEGG R04030; MetaNetX MNXR104612, MNXR142014.
- H+ + Succinylbenzoyl-CoA -> 1,4-Dihydroxy-2-naphthoyl-CoA + H2O in the cytosol. 4-(2-carboxyphenyl)-4-oxobutanoyl-CoA dehydratase (cyclizing) [c] (EC 4.1.3.36), encoded by MXAN_3154. Rhea 26563, 26565; KEGG R07263; MetaNetX MNXR142124, MNXR110946.
- 1,4-Dihydroxy-2-naphthoyl-CoA + H2O -> CoA + 1-4-Dihydroxy-2-naphthoate + H+ in the cytosol. 1,4-dihydroxy-2-naphthoyl-CoA hydrolase [c] (EC 3.1.2.28), encoded by MXAN_4991 and MXAN_6806 and MXAN_7496. Rhea 26312, 26310; KEGG R07262; MetaNetX MNXR110945.
- 4-Hydroxybenzoate + Farnesylfarnesylgeraniol -> 3-Octaprenyl-4-hydroxybenzoate + H+ + PPi in the cytosol. all-trans-octaprenyl-diphosphate:4-hydroxybenzoate 3-octaprenyltransferase (EC 2.5.1.-, 2.5.1.39), no gene assigned. Rhea 27785, 27783; KEGG R05615; MetaNetX MNXR100566.
- 3-Octaprenyl-4-hydroxybenzoate + H+ -> 2-Octaprenylphenol + CO2 in the cytosol. 3-octaprenyl-4-hydroxybenzoate carboxy-lyase (EC 4.1.1.-), no gene assigned. Rhea 27779, 27781; KEGG R04986; MetaNetX MNXR102201.
- 2-Octaprenyl-6-hydroxyphenol + S-Adenosyl-L-methionine -> 2-Octaprenyl-6-methoxyphenol + S-Adenosyl-homocysteine + H+ in the cytosol. S-adenosyl-L-methionine:3-(all-trans-octaprenyl)benzene-1,2-diol 2-O-methyltransferase (EC 2.1.1.222), no gene assigned. Rhea 27771, 27773; KEGG R04988; MetaNetX MNXR102170.

Genes: MXAN_3525, MXAN_3529, MXAN_3386, MXAN_1407, MXAN_1123, MXAN_1746, MXAN_0556, MXAN_1600, MXAN_0531, MXAN_3751, MXAN_4038, MXAN_4228, MXAN_4991, MXAN_6806, MXAN_7496, MXAN_2786, MXAN_3528, MXAN_3154, MXAN_3532, MXAN_3527, MXAN_3646, MXAN_3531